AGORA2 Haemophilus haemolyticus M19501, a genome-scale metabolic model of Haemophilus haemolyticus M19501: subsystems with one or two reactions
Reactions are grouped by the subsystem they have in other AGORA2 strains.

Aminobenzoate degradation
1. 4 hydroxybenzoate carboxy lyase phenol forming
   4-hydroxybenzoate + proton <=> Carbon dioxide + Phenol  (cytoplasm)
   Genes: g.23309.CDS.379

Beta-alanine metabolism
1. Aminobutyraldehyde Dehydrogenase, EC 1.2.1.-, 1.2.1.19, 1.2.1.3
   4-Aminobutanal + Water + Nicotinamide adenine dinucleotide => 4-Aminobutanoate + 2 proton + Nicotinamide adenine dinucleotide - reduced  (cytoplasm)
   Genes: g.23309.CDS.449 or g.23309.CDS.1276

Heme synthesis
1. Ferrochelatase, Cytosol
   Fe2+ + Protoporphyrin => 2 proton + Protoheme  (cytoplasm)
   Genes: g.23309.CDS.529

Nucleotide sugar metabolism
1. Glucose-1-Phosphate Thymidylyltransferase, EC 2.7.7.24
   dTTP + D-Glucose 1-phosphate + proton => dTDP-glucose(2-) + Diphosphate  (cytoplasm)
2. DTDPglucose 4, 6-Dehydratase, EC 4.2.1.46
   dTDP-glucose(2-) => dTDP-4-dehydro-6-deoxy-alpha-D-glucose(2-) + Water  (cytoplasm)
   Genes: g.23309.CDS.663

Ascorbate and aldarate metabolism
1. galactarate dehydratase, EC 4.2.1.42
   D-Galactarate => 5-Dehydro-4-deoxy-D-glucarate + Water  (cytoplasm)
   Genes: g.23309.CDS.663

tRNA Charging
1. Glutamyl-tRNA synthetase, EC 6.1.1.17
   ATP + L-glutamate + tRNA (Glu) => AMP + L-Glutamyl-tRNA(Glu) + Diphosphate  (cytoplasm)
   Genes: g.23309.CDS.1490

Miscellaneous
1. Carboxylic Acid Dissociation, EC 4.2.1.1
   Carbon dioxide + Water <=> proton + Bicarbonate  (cytoplasm)
   Genes: g.23309.CDS.1107
2. Peroxidase (Multiple Substrates), EC 1.11.1.21, 1.11.1.6, 1.11.1.7
   Hydrogen peroxide + methanol => formaldehyde + 2 Water  (cytoplasm)
   Genes: g.23309.CDS.1364

Oxidative phosphorylation
1. Inorganic Diphosphatase, EC 3.6.1.1
   Water + Diphosphate => proton + 2 hydrogenphosphate  (cytoplasm)
   Genes: g.23309.CDS.282

Others
1. NADPH protein-disulfide oxidoreductase
   Nicotinamide adenine dinucleotide phosphate + Protein dithiol <=> proton + Nicotinamide adenine dinucleotide phosphate - reduced + Protein disulfide  (cytoplasm)
   Genes: g.23309.CDS.596
2. Peptide-methionine thioredoxin-disulfide S-oxidoreductase
   Water + Peptide-L-methionine + Oxidized thioredoxin <=> Peptide-L-methionine (R)-S-oxide + Reduced thioredoxin  (cytoplasm)
   Genes: g.23309.CDS.1312

Lipoate metabolism
1. RE1944, EC 2.3.1.65
   ATP + Lipoate <=> lipoyl-AMP(1-) + Diphosphate  (cytoplasm)
   Genes: g.23309.CDS.370

Selenoamino acid metabolism
1. Selenophosphate Synthase, EC 2.7.9.3
   ATP + Water + Selenide => AMP + hydrogenphosphate + Selenophosphate  (cytoplasm)
   Genes: g.23309.CDS.725

Steroid metabolism
1. Steryl-Sulfatase, EC 3.1.6.2
   3beta-hydroxyandrost-5-en-17-one 3-sulfate(1-) + Water => 3beta-hydroxyandrost-5-en-17-one + proton + sulfate  (cytoplasm)
   Genes: g.23309.CDS.1501

Sulfur metabolism
1. Thiosulfate Sulfurtransferase, EC 2.8.1.1
   hydrogen cyanide + thiosulfate(2-) <=> proton + Sulfite + thiocyanate  (cytoplasm)
   Genes: g.23309.CDS.906
2. Thioredoxin reductase (EC 1.8.1.9)
   proton + Nicotinamide adenine dinucleotide phosphate - reduced + Oxidized thioredoxin <=> Nicotinamide adenine dinucleotide phosphate + Reduced thioredoxin  (cytoplasm)
   Genes: g.23309.CDS.274

Unassigned
1. ATP:(R)-Glycerate 3-Phosphotransferase Ec:2.7.1.31
   ATP + D-glycerate => 3-Phospho-D-glycerate + ADP + proton  (cytoplasm)
   Genes: g.23309.CDS.153

CoA catabolism
1. ATP:Pantothenate 4-Phosphotransferase, EC 2.7.1.33
   N-[(R)-pantothenoyl]-L-cysteinate + ATP <=> N-((R)-4-Phosphopantothenoyl)-L-cysteine + ADP + proton  (cytoplasm)
   Genes: g.23309.CDS.1579